Organism: Homo sapiens
Category: Metabolic

Summary:
A triglyceride (TG, triacylglycerol, TAG, or triacylglyceride) is an ester derived from glycerol and three fatty acids. Triglycerides are the main constituents of body fat in humans and other animals, as well as vegetable fat. They are also present in the blood to enable the bidirectional transference of adipose fat and blood glucose from the liver, and are a major component of human skin oils. (Wikipedia) De novo biosynthesis of triglycerides is also known as the phosphatidic acid pathway, and it is mainly associated with the liver and adipose tissue. All membrane-localized enzymes are coloured dark green in the image. First, dihydroxyacetone phosphate (or glycerone phosphate) from glycolysis is used by the cytosolic enzyme glycerol-3-phosphate dehydrogenase [NAD(+)] to synthesize sn-glycerol 3-phosphate. Second, the mitochondrial outer membrane enzyme glycerol-3-phosphate acyltransferase esterifies an acyl-group to the sn-1 position of sn-glycerol 3-phosphate to form 1-acyl-sn-glycerol 3-phosphate (lysophosphatidic acid or LPA). The next three steps are localized to the endoplasmic reticulum membrane. The enzyme 1-acyl-sn-glycerol-3-phosphate acyltransferase converts LPA into phosphatidic acid (1,2-diacyl-sn-glycerol 3-phosphate) by esterifying an acyl-group to the sn-2 position of the glycerol backbone. Next, magnesium-dependent phosphatidate phosphatase catalyzes the conversion of phosphatidic acid into diacylglycerol. Last, the enzyme diacylglycerol O-acyltransferase synthesizes triacylglycerol from diacylglycerol and a fatty acyl-CoA.

Reactions:
1. NADH + Dihydroxyacetone phosphate + Hydrogen Ion => NAD + Glycerol 3-phosphate; enzyme: Glycerol-3-phosphate dehydrogenase [NAD(+)], cytoplasmic (GPD1)
2. Isotetracosanoyl-CoA + Glycerol 3-phosphate => Coenzyme A + LPA(i-24:0/0:0); enzyme: Glycerol-3-phosphate acyltransferase 1, mitochondrial (GPAM)
3. LPA(i-24:0/0:0) + Isotridecanoyl-CoA => Coenzyme A + PA(i-24:0/i-13:0); enzyme: 1-acyl-sn-glycerol-3-phosphate acyltransferase alpha (AGPAT1)
4. Water + PA(i-24:0/i-13:0) => Phosphate + DG(i-24:0/i-13:0/0:0); enzyme: Phosphatidate phosphatase LPIN1 (LPIN1)
5. Eicosanoyl-CoA + DG(i-24:0/i-13:0/0:0) => Coenzyme A + TG(i-24:0/i-13:0/20:0); enzyme: Diacylglycerol O-acyltransferase 1 (DGAT1)

Linked pathways:
Glycolysis via Dihydroxyacetone phosphate

Proteins:
Glycerol-3-phosphate acyltransferase 1, mitochondrial (GPAM, Q9HCL2); Glycerol-3-phosphate dehydrogenase [NAD(+)], cytoplasmic (GPD1, P21695); 1-acyl-sn-glycerol-3-phosphate acyltransferase alpha (AGPAT1, Q99943); Diacylglycerol O-acyltransferase 1 (DGAT1, O75907); Phosphatidate phosphatase LPIN1 (LPIN1, Q14693)

Metabolites:
Coenzyme A; DG(i-24:0/i-13:0/0:0); Dihydroxyacetone phosphate; Eicosanoyl-CoA; Glycerol 3-phosphate; Hydrogen Ion; Isotetracosanoyl-CoA; Isotridecanoyl-CoA; LPA(i-24:0/0:0); NAD; NADH; PA(i-24:0/i-13:0); Phosphate; TG(i-24:0/i-13:0/20:0); Water

References:
PMID 18238778, PMID 21873652, PMID 16214399, PMID 8944226, PMID 24549054, PMID 7772607, PMID 14702039, PMID 17974005

Pathway: De Novo Triacylglycerol Biosynthesis TG(i-24:0/i-13:0/20:0) (SMP0043010, PW043914)